KBase model GCF_000297055.2: Phenylalanine, tyrosine and tryptophan biosynthesis
Organism: Sulfuricella denitrificans skB26
19 reactions and 18 genes.
The model file names no subsystems; reactions are grouped by the subsystem or pathway that their identifiers have in BiGG, VMH, KEGG or MetaCyc, so a group may be only a fragment of its pathway.

reaction | equation | compartment | EC | gene rule | PMID
ATP:shikimate 3-phosphotransferase | ATP + Shikimate <-> ADP + H+ + 3-phosphoshikimate | cytosol | 2.7.1.71 | SCD_RS14580 | -
Phosphoenolpyruvate:3-phosphoshikimate 5-O-(1-carboxyvinyl)-transferase | Phosphoenolpyruvate + 3-phosphoshikimate <-> Phosphate + 5-O--1-Carboxyvinyl-3-phosphoshikimate | cytosol | 2.5.1.19 | SCD_RS05110 | -
5-O-(1-Carboxyvinyl)-3-phosphoshikimate phosphate-lyase (chorismate-forming) | 5-O--1-Carboxyvinyl-3-phosphoshikimate -> Phosphate + Chorismate | cytosol | 4.2.3.5 | SCD_RS04280 | -
Chorismate pyruvate-lyase (amino-accepting) | L-Glutamine + Chorismate -> Pyruvate + L-Glutamate + H+ + Anthranilate | cytosol | 4.1.3.27 | SCD_RS12520 and SCD_RS12525 | -
N-(5-Phospho-D-ribosyl)anthranilate:pyrophosphate phosphoribosyl-transferase | Anthranilate + PRPP -> PPi + H+ + N-5-phosphoribosyl-anthranilate | cytosol | 2.4.2.18 | SCD_RS12510 | -
N-(5-Phospho-beta-D-ribosyl)anthranilate ketol-isomerase | N-5-phosphoribosyl-anthranilate <-> 1-(2-carboxyphenylamino)-1-deoxyribulose 5-phosphate | cytosol | 5.3.1.24 | SCD_RS04375 | -
1-(2-Carboxyphenylamino)-1-deoxy-D-ribulose-5-phosphate carboxy-lyase(cyclizing) | H+ + 1-(2-carboxyphenylamino)-1-deoxyribulose 5-phosphate -> H2O + CO2 + Indoleglycerol phosphate | cytosol | 4.1.1.48 | SCD_RS12505 | -
(1S,2R)-1-C-(indol-3-yl)glycerol 3-phosphate D-glyceraldehyde-3-phosphate-lyase | Indoleglycerol phosphate <-> Glyceraldehyde3-phosphate + indol | cytosol | 4.1.2.8, 4.2.1.20 | SCD_RS04395 and SCD_RS04380 | -
L-serine hydro-lyase (adding indole; L-tryptophan-forming) | L-Serine + indol -> H2O + L-Tryptophan | cytosol | 4.2.1.122, 4.2.1.20 | SCD_RS04395 and SCD_RS04380 | -
chorismate pyruvate-lyase (amino-accepting; anthranilate-forming) | NH3 + Chorismate -> H2O + Pyruvate + H+ + Anthranilate | cytosol | 4.1.3.27 | SCD_RS12520 and SCD_RS12525 | -
Chorismate pyruvatemutase | Chorismate -> Prephenate | cytosol | 5.4.99.5 | - | -
Prephenate:NAD+ oxidoreductase(decarboxylating) | NAD + Prephenate -> NADH + CO2 + p-hydroxyphenylpyruvate | cytosol | 1.3.1.12 | SCD_RS05105 | -
Prephenate:NADP+ oxidoreductase(decarboxylating) | NADP + Prephenate -> NADPH + CO2 + p-hydroxyphenylpyruvate | cytosol | 1.3.1.13 | SCD_RS05105 | -
prephenate hydro-lyase (decarboxylating; phenylpyruvate-forming) | H+ + Prephenate -> H2O + CO2 + Phenylpyruvate | cytosol | 4.2.1.51, 4.2.1.91 | SCD_RS05090 | -
L-arogenate:2-oxoglutarate aminotransferase | Oxaloacetate + Pretyrosine <-> L-Aspartate + Prephenate | cytosol | 2.6.1.57, 2.6.1.78 | SCD_RS05095 | -
Shikimate:NADP+ 3-oxidoreductase | NADP + Shikimate <-> NADPH + H+ + 3-Dehydroshikimate | cytosol | 1.1.1.25, 1.1.1.282 | SCD_RS00950 | -
Phosphoenolpyruvate:D-erythrose-4-phosphate C-(1-carboxyvinyl)transferase (phosphate hydrolysing, 2-carboxy-2-oxoethyl-forming) | H2O + Phosphoenolpyruvate + D-Erythrose4-phosphate -> Phosphate + DAHP | cytosol | 2.5.1.54, 4.1.2.15 | SCD_RS05100 and SCD_RS04435 | -
2-Dehydro-3-deoxy-D-arabino-heptonate 7-phosphate phosphate-lyase (cyclyzing) | DAHP -> Phosphate + 5-Dehydroquinate | cytosol | 4.2.3.4 | SCD_RS14585 | -
3-Dehydroquinate hydro-lyase | 5-Dehydroquinate -> H2O + 3-Dehydroshikimate | cytosol | 4.2.1.10 | SCD_RS13790 | -

Genes: SCD_RS04395, SCD_RS04380, SCD_RS14580, SCD_RS05105, SCD_RS14585, SCD_RS12520, SCD_RS12525, SCD_RS00950, SCD_RS05090, SCD_RS04280, SCD_RS05095, SCD_RS04375, SCD_RS12510, SCD_RS05110, SCD_RS13790, SCD_RS05100, SCD_RS04435, SCD_RS12505